One subsystem of Gut microbiome atlas model msp_0383, a genome-scale metabolic model of Dialister succinatiphilus (metagenomic species pangenome msp_0383): 3 reactions.
The model file names no subsystems; reactions are grouped by the subsystem or pathway that their identifiers have in BiGG, VMH, KEGG or MetaCyc, so a group may be only a fragment of its pathway.

- H2O + CO2 + D-Ribulose 1,5-bisphosphate -> 2 H+ + 2 3-Phosphoglycerate in the cytosol. D-Ribulose 1,5-bisphosphate carboxy-lyase (dimerizing) (EC 4.1.1.39), no gene assigned.
- D-fructose-6-phosphate + Glyceraldehyde3-phosphate <-> D-Xylulose5-phosphate + D-Erythrose4-phosphate in the cytosol. D-Fructose 6-phosphate:D-glyceraldehyde-3-phosphate glycolaldehyde (EC 2.2.1.1), no gene assigned.
- Sedoheptulose 1,7-bisphosphate <-> Glycerone-phosphate + D-Erythrose4-phosphate in the cytosol. Sedoheptulose 1,7-bisphosphate D-glyceraldehyde-3-phosphate-lyase (EC 4.1.2.13), no gene assigned.

Subsystem: Carbon fixation in photosynthetic organisms